SRR9274770.asm1 (Gibbons-Lab/2021_microbiome_course_data): Alternate Carbon Metabolism
Organism: an organism or community that the file does not name
140 reactions and 117 genes.
The model file names no subsystems; reactions are grouped by the subsystem or pathway that their identifiers have in BiGG, VMH, KEGG or MetaCyc, so a group may be only a fragment of its pathway.

- (S)-Propane-1,2-diol [extracellular space] <-> (S)-Propane-1,2-diol [cytosol]. S-Propane-1,2-diol facilitated transport, encoded by k79_39_119.
- H+ + L-Lactaldehyde + NADH <-> (S)-Propane-1,2-diol + NAD+ in the cytosol. Lacaldehyde reductase (S-propane-1,2-diol forming) (EC 1.1.1.77), encoded by k79_92_41.
- 3-Hydroxypropanal + H+ + NADPH <-> 1,3-Propanediol + NADP+ in the cytosol. 1,3-propanediol dehydrogenase, encoded by k79_277_95.
- 2-Dehydro-D-gluconate + H+ + NADH -> D-Gluconate + NAD+ in the cytosol. 2-dehydro-D-gluconate reductase (NADH), encoded by k79_200_27.
- D-Gluconate + NAD+ <-> 5-Dehydro-D-gluconate + H+ + NADH in the cytosol. 5-keto-D-gluconate 5-reductase, encoded by k79_242_12.
- 5-Dehydro-D-gluconate + H+ + NADPH -> D-Gluconate + NADP+ in the cytosol. 5-dehydro-D-gluconate reductase (EC 1.1.1.69), encoded by k79_242_12.
- ATP + D-Gluconate -> 6-Phospho-D-gluconate + ADP + H+ in the cytosol. Gluconokinase (EC 2.7.1.12), encoded by k79_101_86.
- 5-Dehydro-D-gluconate + H+ + NADH <-> L-Idonate + NAD+ in the cytosol. L-idonate 5-dehydrogenase (EC 1.1.1.264, 1.1.1.366), no gene assigned.
- 2-Dehydro-D-gluconate + H+ + NADPH -> D-Gluconate + NADP+ in the cytosol. 2-dehydro-D-gluconate reductase (NADPH) (EC 1.1.1.215), encoded by k79_200_27.
- N-acetylmuramate 6-phosphate + H2O -> N-Acetyl-D-glucosamine 6-phosphate + D-Lactate in the cytosol. N-acetylmuramate 6-phosphate hydrolase (EC 4.2.1.126), encoded by k79_101_97.
- N-Acetyl-D-mannosamine 6-phosphate <-> N-Acetyl-D-glucosamine 6-phosphate in the cytosol. N-acetylmannosamine 6-phosphate epimerase (EC 5.1.3.9), no gene assigned.
- N-Acetylneuraminate -> N-Acetyl-D-mannosamine + Pyruvate in the cytosol. N-Acetylneuraminate lyase (EC 4.1.3.3), encoded by k79_58_26.
- N-Acetyl-D-mannosamine + ATP -> N-Acetyl-D-mannosamine 6-phosphate + ADP + H+ in the cytosol. N-acetyl-D-mannosamine kinase (EC 2.7.1.60), encoded by k79_105_59 or k79_275_6 or k79_46_27.
- Methylisocitrate <-> Pyruvate + Succinate in the cytosol. Methylisocitrate lyase (EC 4.1.3.30), no gene assigned.
- 3-Methylbutanoic acid + Succinyl-CoA <-> Isovaleryl-CoA + Succinate in the cytosol. 3-oxoacid CoA-transferase (Succinyl-CoA: 3-methylbutanoate), encoded by k79_95_23.
- FAD + Isovaleryl-CoA <-> 3-Methylbut-2-enoyl-CoA + FADH2 in the cytosol. 3-Methylbutanoyl-CoA:(acceptor) 2,3-oxidoreductase (EC 1.3.8.4, 1.3.8.7, 1.3.99.10), no gene assigned.
- Propanoyl-CoA + Succinate -> Propionate (n-C3:0) + Succinyl-CoA in the cytosol. Propanoyl-CoA: succinate CoA-transferase (EC 2.8.3.1), encoded by k79_95_23.
- ATP + CoA + Propionate (n-C3:0) -> ADP + Phosphate + Propanoyl-CoA in the cytosol. Acetate-CoA ligase (ADP-forming) (EC 6.2.1.13), encoded by k79_92_28.
- H2O + Oxaloacetate + Propanoyl-CoA -> 2-Methylcitrate + CoA + H+ in the cytosol. 2-methylcitrate synthase (EC 2.3.3.5), encoded by k79_35_89.
- 2-Methylcitrate -> Cis-2-Methylaconitate + H2O in the cytosol. 2-methylcitrate dehydratase (EC 4.2.1.79), no gene assigned.
- Cis-2-Methylaconitate + H2O <-> Methylisocitrate in the cytosol. 2-methylisocitrate dehydratase (EC 4.2.1.99), encoded by k79_35_91.
- Phosphate + Propanoyl-CoA -> CoA + Propanoyl phosphate in the cytosol. Phosphate acetyltransferase (EC 2.3.1.222, 2.3.1.8), encoded by k79_101_140 or k79_35_5.
- ADP + Propanoyl phosphate <-> ATP + Propionate (n-C3:0) in the cytosol. Propionate kinase (EC 2.7.2.15), encoded by k79_101_141.
- Succinyl-CoA -> (S)-Methylmalonyl-CoA in the cytosol. Methylmalonyl-CoA mutase, encoded by k79_78_2.
- H+ + (S)-Methylmalonyl-CoA -> CO2 + Propanoyl-CoA in the cytosol. Methylmalonyl-CoA decarboxylase (EC 4.1.1.41, 4.1.1.9), encoded by k79_277_108.
- (R)-Methylmalonyl-CoA <-> (S)-Methylmalonyl-CoA in the cytosol. Methylmalonyl-CoA epimerase (EC 5.1.99.1), encoded by k79_277_107.
- Succinyl-CoA -> (R)-Methylmalonyl-CoA in the cytosol. Methylmalonyl-CoA mutase (EC 5.4.99.2), encoded by k79_78_2 or (k79_78_2 and k79_78_3).
- D-Glyceraldehyde + H+ + NADH <-> Glycerol + NAD+ in the cytosol. Alcohol dehydrogenase (glycerol) (EC 1.1.1.21, 1.1.1.72), encoded by k79_277_95 or k79_92_41.
- ATP + Glycerol -> ADP + Glycerol 3-phosphate + H+ in the cytosol. Glycerol kinase (EC 2.7.1.30), encoded by k79_101_86.
- Glycerol 3-phosphate + NADP+ <-> Dihydroxyacetone phosphate + H+ + NADPH in the cytosol. Glycerol-3-phosphate dehydrogenase (NADP) (EC 1.1.1.94), encoded by k79_78_9.
- Dihydroxyacetone phosphate + H2O -> Dihydroxyacetone + Phosphate in the cytosol. Alkaline phosphatase (EC 3.1.3.1, 3.1.3.2), encoded by k79_101_142 or k79_34_19 or k79_46_32.
- Dihydroxyacetone + Phosphoenolpyruvate -> Dihydroxyacetone phosphate + Pyruvate in the cytosol. Dihydroxyacetone phosphotransferase (EC 2.7.1.121), encoded by k79_33_32.
- L-Fuculose 1-phosphate <-> Dihydroxyacetone phosphate + L-Lactaldehyde in the cytosol. L-fuculose 1-phosphate aldolase (EC 4.1.2.17), encoded by k79_277_22.
- L-Rhamnulose 1-phosphate <-> Dihydroxyacetone phosphate + L-Lactaldehyde in the cytosol. Rhamnulose-1-phosphate aldolase (EC 4.1.2.19), encoded by k79_92_37 or k79_92_40.
- D-Tagatose 1,6-biphosphate <-> Dihydroxyacetone phosphate + Glyceraldehyde 3-phosphate in the cytosol. Tagatose-bisphosphate aldolase (EC 4.1.2.40), encoded by k79_277_114.
- Butanol + NAD+ <-> Butanal + H+ + NADH in the cytosol. Alcohol dehydrogenase (butanol) (EC 1.1.1.-), encoded by k79_92_41.
- Butanal + H2O + NAD+ -> Butyrate (n-C4:0) + 2 H+ + NADH in the cytosol. Aldehyde dehydrogenase (butanal, NAD), no gene assigned.
- Acetaldehyde + H2O + NADP+ -> Acetate + 2 H+ + NADPH in the cytosol. Aldehyde dehydrogenase (acetaldehyde, NADP) (EC 1.2.1.-, 1.2.1.4, 1.2.1.5), encoded by k79_277_95.
- H2O + NADP+ + Propanal -> 2 H+ + NADPH + Propionate (n-C3:0) in the cytosol. Aldehyde dehydrogenase (propanal, NADP), encoded by k79_277_95.
- D-Altronate -> 2-Dehydro-3-deoxy-D-gluconate + H2O in the cytosol. Altronate hydrolase (EC 4.2.1.7), encoded by k79_72_35.
- 2-Dehydro-3-deoxy-D-gluconate + ATP -> 2-Dehydro-3-deoxy-D-gluconate 6-phosphate + ADP + H+ in the cytosol. 2-dehydro-3-deoxygluconokinase (EC 2.7.1.178, 2.7.1.45), encoded by k79_72_33.
- D Arabinose <-> D-Ribulose in the cytosol. L-fucose isomerase (EC 5.3.1.3), encoded by k79_85_3.
- L-Arabinose <-> L-Ribulose in the cytosol. L-arabinose isomerase (EC 5.3.1.4, 5.3.1.5), encoded by k79_277_23.
- ATP + L-Ribulose -> ADP + H+ + L-Ribulose 5-phosphate in the cytosol. L-ribulokinase (L-ribulose) (EC 2.7.1.16), encoded by k79_277_24 or k79_74_1 or k79_81_2.
- L-Ribulose 5-phosphate <-> D-Xylulose 5-phosphate in the cytosol. L-ribulose-phosphate 4-epimerase (EC 5.1.3.4), encoded by k79_277_22 or k79_46_42.
- Cyclic diguanosine monophosphate + H2O -> 5-Phosphoguanylyl(3->5)guanosine + H+ in the cytosol. 3,5-cyclic-nucleotide phosphodiesterase, encoded by k79_179_57 or k79_274_77 or k79_72_4 or k79_91_12 or k79_91_5.
- 2,5-diketo-D-gluconate + H+ + NADPH -> 2-Dehydro-L-gulonate + NADP+ in the cytosol. 2,5-diketo-D-gluconate reductase, encoded by k79_81_153 or k79_81_154.
- 2-Dehydro-L-gulonate + H+ + NADH -> D-Gluconate + NAD+ in the cytosol. 2-Dehydro-L-gulonate reductase to gluconate (NADH), encoded by k79_200_27.
- 2-Dehydro-L-gulonate + H+ + NADPH -> D-Gluconate + NADP+ in the cytosol. 2-Dehydro-L-gulonate reductase to gluconate (NADPH), encoded by k79_200_27.
- 2-Dehydro-L-gulonate + H+ + NADH -> L-Idonate + NAD+ in the cytosol. 2-dehydro-L-gulonate reductase (NADH), encoded by k79_200_27.
- 2-Dehydro-L-gulonate + H+ + NADPH -> L-Idonate + NADP+ in the cytosol. 2-dehydro-L-gulonate reductase (NADPH), encoded by k79_200_27.
- 2,5-diketo-D-gluconate + H+ + NADH -> 5-Dehydro-D-gluconate + NAD+ in the cytosol. 2,5-diketo-D-gluconate reductase (NADH), encoded by k79_200_27.
- 2,5-diketo-D-gluconate + H+ + NADPH -> 5-Dehydro-D-gluconate + NADP+ in the cytosol. 2,5-diketo-D-gluconate reductase (NADPH) (EC 1.1.1.215), encoded by k79_200_27.
- ATP + Deoxyribose -> 2-Deoxy-D-ribose 5-phosphate + ADP + H+ in the cytosol. Deoxyribokinase (EC 2.7.1.15), encoded by k79_129_17 or k79_129_18.
- 2-Deoxy-D-ribose 1-phosphate <-> 2-Deoxy-D-ribose 5-phosphate in the cytosol. Phosphopentomutase 2 (deoxyribose) (EC 5.4.2.7), no gene assigned.
- D-tartrate -> H2O + Oxaloacetate in the cytosol. D(-)-tartrate dehydratase (EC 4.2.1.81), encoded by k79_205_57.
- D-Xylonate <-> 2-dehydro-3-deoxy-D-arabinonate + H2O in the cytosol. D-xylonate dehydratase, encoded by k79_35_97.
- D-Fructose 1-phosphate + H2O -> D-Fructose + Phosphate in the cytosol. D-fructose 1-phosphate phosphatase, encoded by k79_265_23.
- ATP + D-Fructose -> ADP + D-Fructose 6-phosphate + H+ in the cytosol. Hexokinase (D-fructose:ATP) (EC 2.7.1.1, 2.7.1.4), encoded by k79_105_59 or k79_129_17 or k79_129_18 or k79_251_43 or k79_275_6 or k79_35_41.
- D-Fructose 6-phosphate + H2O -> D-Fructose + Phosphate in the cytosol. D-fructose 6-phosphate phosphatase, encoded by k79_265_23.
- D-Glucose <-> D-Fructose in the cytosol. Xylose isomerase (EC 5.3.1.5), encoded by k79_81_3.
- D-Mannose 6-phosphate <-> D-Fructose 6-phosphate in the cytosol. Mannose-6-phosphate isomerase (EC 5.3.1.8), encoded by k79_177_50 or k79_247_13 or k79_277_15 or k79_39_1.
- L-Fucose <-> L-fuculose in the cytosol. L-fucose isomerase (EC 5.3.1.3), encoded by k79_85_3.
- ATP + L-fuculose -> ADP + L-Fuculose 1-phosphate + H+ in the cytosol. L-fuculokinase (EC 2.7.1.51), no gene assigned.
- H2O + Sucrose 6-phosphate -> D-Fructose + D-Glucose 6-phosphate in the cytosol. Beta-fructofuranosidase (EC 3.2.1.26), encoded by k79_251_45 or k79_251_48.
- D-Glucose 1-phosphate <-> D-Glucose 6-phosphate in the cytosol. Phosphoglucomutase (EC 5.4.2.2, 5.4.2.5, 5.4.2.8), encoded by k79_105_50 or k79_181_8 or k79_46_46 or k79_78_11 or k79_83_5.
- D-Glucose 6-phosphate + UDPglucose -> H+ + Alpha,alpha'-Trehalose 6-phosphate + UDP in the cytosol. Alpha,alpha-trehalose-phosphate synthase (UDP-forming) (EC 2.4.1.15), encoded by k79_81_196.
- H2O + Alpha,alpha'-Trehalose 6-phosphate -> D-Glucose 6-phosphate + D-Glucose in the cytosol. Trehalose-6-phosphate hydrolase (EC 3.2.1.122, 3.2.1.93), encoded by k79_251_2 or k79_277_113 or k79_35_26.
- H2O + Alpha,alpha'-Trehalose 6-phosphate -> Phosphate + Trehalose in the cytosol. Trehalose-phosphatase (EC 3.1.3.12), encoded by k79_81_196.
- Trehalose <-> Maltose in the cytosol. Maltose trehalose isomerase (EC 5.4.99.16), encoded by k79_251_2 or k79_274_22.
- Maltose + Maltotriose -> D-Glucose + Maltotetraose in the cytosol. Amylomaltase (maltotriose) (EC 2.4.1.25), encoded by k79_78_38.
- Maltose + Maltotetraose -> D-Glucose + Maltopentaose in the cytosol. Amylomaltase (maltotetraose) (EC 2.4.1.25), encoded by k79_78_38.
- Maltose + Maltopentaose -> D-Glucose + Maltohexaose in the cytosol. Amylomaltase (maltopentaose) (EC 2.4.1.25), encoded by k79_78_38.
- Maltose + Maltohexaose -> D-Glucose + Maltoheptaose in the cytosol. Amylomaltase (maltohexaose) (EC 2.4.1.25), encoded by k79_78_38.
- H2O + Maltoheptaose -> D-Glucose + Maltohexaose in the cytosol. Maltodextrin glucosidase (maltoheptaose) (EC 3.2.1.20), encoded by k79_27_29.
- H2O + Maltohexaose -> D-Glucose + Maltopentaose in the cytosol. Maltodextrin glucosidase (maltohexaose) (EC 3.2.1.20), encoded by k79_27_29.
- H2O + Maltopentaose -> D-Glucose + Maltotetraose in the cytosol. Maltodextrin glucosidase (maltopentaose) (EC 3.2.1.20, 3.2.1.74), encoded by k79_27_29.
- H2O + Maltotetraose -> D-Glucose + Maltotriose in the cytosol. Maltodextrin glucosidase (maltotetraose), encoded by k79_27_29.
- H2O + Maltotriose -> D-Glucose + Maltose in the cytosol. Maltodextrin glucosidase (maltotriose) (EC 3.2.1.20), encoded by k79_27_29.
- Maltopentaose + Phosphate <-> D-Glucose 1-phosphate + Maltotetraose in the cytosol. Maltodextrin phosphorylase (maltopentaose) (EC 2.4.1.1), encoded by k79_72_48.
- Maltohexaose + Phosphate <-> D-Glucose 1-phosphate + Maltopentaose in the cytosol. Maltodextrin phosphorylase (maltohexaose) (EC 2.4.1.1), encoded by k79_72_48.
- Maltoheptaose + Phosphate <-> D-Glucose 1-phosphate + Maltohexaose in the cytosol. Maltodextrin phosphorylase (maltoheptaose) (EC 2.4.1.1), encoded by k79_72_48.
- Alpha-D-Galactose 1-phosphate + UDPglucose <-> D-Glucose 1-phosphate + UDPgalactose in the cytosol. UDPglucose--hexose-1-phosphate uridylyltransferase (EC 2.7.7.12), no gene assigned.
- UDPglucose <-> UDPgalactose in the cytosol. UDPglucose 4-epimerase (EC 5.1.3.2), encoded by k79_179_58 or k79_193_40 or k79_206_8 or k79_35_47 or k79_42_16.
- Glycerol 2-phosphate + H2O -> Glycerol + Phosphate in the periplasm. Glycerol 2-phosphate phosphatase (periplasmic) (EC 3.1.3.19), encoded by k79_46_32.
- D-Glucosamine 6-phosphate + H2O -> D-Fructose 6-phosphate + Ammonium in the cytosol. Glucosamine-6-phosphate deaminase (EC 3.5.99.6), encoded by k79_105_62.
- D-Galactarate -> 5-Dehydro-4-deoxy-D-glucarate + H2O in the cytosol. Galactarate dehydratase (EC 4.2.1.42), encoded by k79_72_35.
- 5-Dehydro-4-deoxy-D-glucarate -> 2-Hydroxy-3-oxopropanoate + Pyruvate in the cytosol. 5-dehydro-4-deoxyglucarate aldolase (EC 4.1.2.20), no gene assigned.
- Hydroxypyruvate <-> 2-Hydroxy-3-oxopropanoate in the cytosol. Hydroxypyruvate isomerase (EC 5.3.1.22), no gene assigned.
- Beta D-Galactose -> D-Galactose in the periplasm. Aldose-1-epimerase (EC 5.1.3.3), encoded by k79_129_25.
- H2O + Melibiose -> D-Galactose + D-Glucose in the cytosol. A-galactosidase (melibiose) (EC 3.2.1.22), encoded by k79_177_2 or k79_27_29.
- ATP + D-Galactose <-> ADP + Alpha-D-Galactose 1-phosphate + H+ in the cytosol. Galactokinase (EC 2.7.1.6), encoded by k79_277_18.
- Galactitol 1-phosphate + NAD+ <-> H+ + NADH + D-Tagatose 6-phosphate in the cytosol. Galactitol-1-phosphate dehydrogenase (EC 1.1.1.251), encoded by k79_234_66.
- ATP + D-Tagatose 6-phosphate -> ADP + H+ + D-Tagatose 1,6-biphosphate in the cytosol. Phosphofructokinase (EC 2.7.1.11, 2.7.1.144, 2.7.1.56), encoded by k79_35_85 or k79_39_83 or k79_76_6.
- D-Galacturonate <-> D-Tagaturonate in the cytosol. Glucuronate isomerase (D-galacturonate) (EC 5.3.1.12), encoded by k79_81_201.
- D-Altronate + NAD+ <-> H+ + NADH + D-Tagaturonate in the cytosol. Tagaturonate reductase (EC 1.1.1.58), encoded by k79_65_10.
- H+ + Hydroxypyruvate + NADH -> (R)-Glycerate + NAD+ in the cytosol. Hydroxypyruvate reductase (NADH) (EC 1.1.1.26, 1.1.1.29, 1.1.1.81), encoded by k79_200_27 or k79_257_19 or k79_25_35 or k79_39_77.
- H+ + Hydroxypyruvate + NADPH -> (R)-Glycerate + NADP+ in the cytosol. Hydroxypyruvate reductase (NADPH) (EC 1.1.1.79, 1.1.1.81), encoded by k79_200_27 or k79_257_19.
- 2-Inosose + H+ + NADPH -> Myo-Inositol + NADP+ in the cytosol. Ketoinositol reductase, encoded by k79_234_27.
- Myo-Inositol + O2 <-> D-Glucuronate + H2O + H+ in the cytosol. Myo-Inositol:oxygen oxidoreductase (EC 1.13.99.1), no gene assigned.
- D-Glucuronate <-> D-Fructuronate in the cytosol. Glucuronate isomerase (D-glucuronate) (EC 5.3.1.12), encoded by k79_81_201.
- D-Mannonate + NAD+ <-> D-Fructuronate + H+ + NADH in the cytosol. Mannonate oxidoreductase (EC 1.1.1.57), no gene assigned.
- H2O + Lactose -> D-Galactose + D-Glucose in the cytosol. B-galactosidase (EC 3.2.1.108, 3.2.1.23), encoded by k79_101_71 or k79_254_12 or k79_254_15 or k79_277_129.
- H2O + Lactose -> D-Galactose + D-Glucose in the periplasm. B-galactosidase (EC 3.2.1.108, 3.2.1.23), encoded by k79_101_57 or k79_277_129.
- L-Lyxose -> L-Xylulose in the cytosol. Lyxose isomerase (EC 5.3.1.-), encoded by k79_92_38.
- ATP + L-Xylulose -> ADP + H+ + L-Xylulose 5-phosphate in the cytosol. L-xylulokinase (EC 2.7.1.53), encoded by k79_74_1.
- L-Xylulose 5-phosphate -> L-Ribulose 5-phosphate in the cytosol. L-xylulose 5-phosphate 3-epimerase (EC 5.-.-.-, 5.1.3.22), no gene assigned.
- D-Malate + NAD+ -> CO2 + NADH + Pyruvate in the cytosol. Malate decarboxylating oxidoreductase (decarboxylating) (EC 1.1.1.83), encoded by k79_251_81.
- H2O + 2(alpha-D-Mannosyl-6-phosphate)-D-glycerate -> (R)-Glycerate + D-Mannose 6-phosphate in the cytosol. 2-O-alpha-mannosyl-6-phosphate-D-glycerate hydrolase (EC 3.2.1.170), encoded by k79_197_11.
- H2O + D-Mannose 6-phosphate -> D-Mannose + Phosphate in the cytosol. Mannose 6-phosphate phosphatase, encoded by k79_265_23.
- ATP + D-Mannose -> ADP + H+ + D-Mannose 6-phosphate in the cytosol. Hexokinase (D-mannose:ATP) (EC 2.7.1.1, 2.7.1.7), encoded by k79_288_3 or k79_35_41.
- D-Mannose 1-phosphate <-> D-Mannose 6-phosphate in the cytosol. Phosphomannomutase (EC 5.4.2.8), encoded by k79_177_50 or k79_46_46 or k79_83_5.
- H2O + 1-O-methyl-Beta-D-glucuronate -> D-Glucuronate + Methanol in the cytosol. 1-O-Methyl-Beta-D-glucuronidase, encoded by k79_25_25.
- Methanol + NAD+ <-> Formaldehyde + H+ + NADH in the cytosol. Alcohol dehydrogenase (methanol) (EC 1.1.1.244), encoded by k79_92_41.
- D-Mannonate -> 2-Dehydro-3-deoxy-D-gluconate + H2O in the cytosol. D-mannonate hydrolyase (EC 4.2.1.8), encoded by k79_120_2 or k79_278_57 or k79_39_118.
- 2-Oxobutanoate + CoA -> Formate + Propanoyl-CoA in the cytosol. 2-Oxobutanoate formate lyase (EC 2.3.1.54), encoded by k79_150_1 or k79_150_2 or (k79_150_1 and k79_150_2).
- 2-Phosphoglycolate + H2O -> Glycolate + Phosphate in the cytosol. Phosphoglycolate phosphatase (EC 3.1.3.18), encoded by k79_105_50 or k79_284_67 or k79_287_35.
- Glycolate + Ubiquinone-8 -> Glyoxylate + Ubiquinol-8 in the cytosol. Glycolate oxidase, encoded by k79_100_19.
- L-Glutamate + Glyoxylate -> 2-Oxoglutarate + Glycine in the cytosol. Glycine transaminase (EC 2.6.1.4, 2.6.1.44), encoded by k79_179_19.
- 2-Oxoglutarate + O2 + Taurine -> Aminoacetaldehyde + CO2 + H+ + Sulfite + Succinate in the cytosol. Taurine dioxygenase (EC 1.14.11.17), no gene assigned.
- Glycolate + Menaquinone 8 -> Glyoxylate + Menaquinol 8 in the cytosol. Glycolate oxidase, encoded by k79_100_19.
- 2-Demethylmenaquinone 8 + Glycolate -> 2-Demethylmenaquinol 8 + Glyoxylate in the cytosol. Glycolate oxidase, encoded by k79_100_19.
- H+ + D-Lactaldehyde + NADPH -> (R)-Propane-1,2-diol + NADP+ in the cytosol. Propane-1,2-diol:NADP+ 1-oxidoreductase (EC 1.1.1), encoded by k79_81_153.
- Alpha-D-Ribose 1-phosphate <-> Alpha-D-Ribose 5-phosphate in the cytosol. Phosphopentomutase (EC 5.4.2.2, 5.4.2.7), encoded by k79_46_46 or k79_83_5.
- H2O + Alpha-D-Ribose 5-phosphate -> Phosphate + D-Ribose in the cytosol. Ribose 5-phosphate phosphatase, encoded by k79_265_23.
- ATP + D-Ribose -> ADP + H+ + Alpha-D-Ribose 5-phosphate in the cytosol. Ribokinase (EC 2.7.1.15), encoded by k79_129_17 or k79_129_18 or k79_156_12.
- H2O + Alpha-D-Ribose 5-phosphate -> Phosphate + D-Ribose in the periplasm. Ribose 5-phosphate phosphatase, encoded by k79_46_32.
- L-Rhamnose <-> L-Rhamnulose in the cytosol. L-rhamnose isomerase (EC 5.3.1.14), encoded by k79_92_38.
- ATP + L-Rhamnulose -> ADP + H+ + L-Rhamnulose 1-phosphate in the cytosol. Rhamnulokinase (EC 2.7.1.5), encoded by k79_92_37.
- H2O + Sucrose -> D-Fructose + D-Glucose in the cytosol. Sucrose hydrolyzing enzyme (EC 2.4.1.10, 2.4.1.4, 2.4.1.9, 3.2.1.10, 3.2.1.20, 3.2.1.26, 3.2.1.48), encoded by k79_251_45.
- H2O + UDPglucose -> D-Glucose 1-phosphate + 2 H+ + UMP in the periplasm. UDPglucose pyrophosphohydrolase (EC 3.6.1.45, 3.6.1.8, 3.6.1.9), encoded by k79_92_55.
- FAD + Pentanoyl-CoA <-> FADH2 + Pent-2-enoyl-CoA in the cytosol. Acyl-CoA dehydrogenase (pentanoyl-CoA), encoded by k79_251_58.
- D-Xylose <-> D-Xylulose in the cytosol. Xylose isomerase (EC 5.3.1.5), encoded by k79_81_3.
- ATP + D-Xylulose -> ADP + H+ + D-Xylulose 5-phosphate in the cytosol. Xylulokinase (EC 2.7.1.17), encoded by k79_277_24 or k79_74_1 or k79_81_2.
- Gamma-glutamyl-gamma-butyraldehyde + H2O + NADP+ <-> Gamma-glutamyl-gamma aminobutyric acid + 2 H+ + NADPH in the cytosol. Gamma-glutamyl-gamma aminobutyric acid dehydrogenase (EC 1.2.1.-), no gene assigned.
- Gamma-glutamyl-gamma aminobutyric acid + H2O -> 4-Aminobutanoate + L-Glutamate in the cytosol. Gamma-glutamyl-gamma-aminobutyric acid hydrolase (EC 3.5.1.94), encoded by k79_120_4.
- ATP + L-Glutamate + Putrescine -> ADP + Gamma-glutamyl-putrescine + H+ + Phosphate in the cytosol. Gamma glutamyl putrescine synthase (EC 6.3.1.11), no gene assigned.
- Gamma-glutamyl-putrescine + H2O + O2 -> Gamma-glutamyl-gamma-butyraldehyde + Hydrogen peroxide + Ammonium in the cytosol. Gamma glutamyl putrescine oxidase, no gene assigned.
- ATP + CoA + Phenylacetic acid -> AMP + Phenylacetyl-CoA + Diphosphate in the cytosol. Phenylacetate-CoA ligase (EC 6.2.1.30), encoded by k79_179_52 or k79_269_9.
- H2O + Phenylacetyl-CoA -> CoA + H+ + Phenylacetic acid in the cytosol. Phenylacetyl-CoA thioesterase, no gene assigned.

Genes: k79_39_119, k79_277_95, k79_200_27, k79_242_12, k79_92_28, k79_101_97, k79_58_26, k79_92_41, k79_101_142, k79_34_19, k79_46_32, k79_72_35, k79_78_38, k79_105_59, k79_275_6, k79_46_27, k79_85_3, k79_277_23, k79_179_57, k79_274_77, k79_72_4, k79_91_12, k79_91_5, k79_72_33, k79_33_32, k79_81_153, k79_81_154, k79_129_17, k79_129_18, k79_205_57, k79_35_97, k79_265_23, k79_277_22, k79_251_45, k79_251_48, k79_78_9, k79_105_62, k79_277_18, k79_129_25, k79_177_2, k79_27_29, k79_120_4, k79_234_66, k79_100_19, k79_101_86, k79_179_19, k79_81_201, k79_288_3, k79_35_41, k79_251_43, k79_257_19, k79_25_35, k79_39_77, k79_234_27, k79_101_71, k79_254_12, k79_254_15, k79_277_129, k79_101_57, k79_92_38, k79_251_81, k79_177_50, k79_247_13, k79_277_15, k79_39_1, k79_197_11, k79_35_89, k79_25_25, k79_35_91, k79_72_48, k79_277_108, k79_277_107, k79_78_2, k79_78_3, k79_120_2, k79_278_57, k79_39_118, k79_251_2, k79_274_22, k79_150_1, k79_150_2, k79_95_23, k79_179_52, k79_269_9, k79_35_85, k79_39_83, k79_76_6, k79_105_50, k79_284_67, k79_287_35, k79_181_8, k79_46_46, k79_78_11, k79_83_5, k79_101_141, k79_101_140, k79_35_5, k79_156_12, k79_277_24, k79_74_1, k79_81_2, k79_46_42, k79_92_37, k79_92_40, k79_65_10, k79_277_114, k79_277_113, k79_35_26, k79_81_196, k79_179_58, k79_193_40, k79_206_8, k79_35_47, k79_42_16, k79_92_55, k79_251_58, k79_81_3